Methylglyoxal Metabolism in an organism or community that the file does not name
Subsystem of SRR9205751.asm1 (Gibbons-Lab/2021_microbiome_course_data), a genome-scale metabolic model of an organism or community that the file does not name. It holds 6 reactions and 11 genes.
The model file names no subsystems; reactions are grouped by the subsystem or pathway that their identifiers have in BiGG, VMH, KEGG or MetaCyc, so a group may be only a fragment of its pathway.

reaction | equation | compartment | EC | gene rule | PMID
Methylglyoxal synthase | Dihydroxyacetone phosphate → Methylglyoxal + Phosphate | cytosol | 4.2.3.3 | k141_93_175 (can also be spontaneous) | -
Aldose reductase (methylglyoxal) | H+ + Methylglyoxal + NADPH → Acetol cytosol + NADP+ | cytosol | 1.1.1.- | k141_103_162 or k141_29_79 or k141_30_60 or k141_30_89 or k141_31_92 or k141_82_57 or k141_99_48 | -
D-Lactaldehyde:NAD+ 1-oxidoreductase | H+ + Methylglyoxal + NADH → D-Lactaldehyde + NAD+ | cytosol | 1.1.1.78, 1.1.1.79 | k141_82_57 | -
Lacaldehyde reductase (R-propane-1,2-diol forming) | H+ + D-Lactaldehyde + NADH ⇌ (R)-Propane-1,2-diol + NAD+ | cytosol | 1.1.1.77 | k141_38_281 or k141_82_57 | -
Lactoylglutathione lyase | Reduced glutathione + Methylglyoxal → (R)-S-Lactoylglutathione | cytosol | 4.4.1.5 | k141_117_155 | -
Hydroxyacylglutathione hydrolase | H2O + (R)-S-Lactoylglutathione → Reduced glutathione + H+ + D-Lactate | cytosol | 3.1.2.6 | k141_100_98 | -